One subsystem of SRR9275121.asm1 (Gibbons-Lab/2021_microbiome_course_data), a genome-scale metabolic model of an organism or community that the file does not name: 3 reactions and 2 genes.
The model file names no subsystems; reactions are grouped by the subsystem or pathway that their identifiers have in BiGG, VMH, KEGG or MetaCyc, so a group may be only a fragment of its pathway.

reaction | equation | compartment | EC | gene rule | PMID
FUCpts | L-fuculose [extracellular space] + Phosphoenolpyruvate [cytosol] -> L-Fuculose 1-phosphate [cytosol] + Pyruvate [cytosol] | several | - | - | -
GLCADpts | Alpha D-glucose [extracellular space] + Phosphoenolpyruvate [cytosol] -> Alpha-D-glucose 6 phosphate [cytosol] + Pyruvate [cytosol] | several | - | k141_51_25 | -
D-sorbitol transport via PEP:Pyr PTS | Phosphoenolpyruvate [cytosol] + D-Sorbitol [extracellular space] -> Pyruvate [cytosol] + D-Sorbitol 6-phosphate [cytosol] | several | - | k141_51_220 | -

Genes: k141_51_25, k141_51_220

Subsystem: PEP-dependent transporter